Cardiolipin Biosynthesis CL(10:0(3-OH)/14:0(3-OH)/10:0(3-OH)/14:0(3-OH)) (SMP0675001)

Organism: Pseudomonas aeruginosa (strain UCBPP-PA14)
Category: Metabolite Pathway / Metabolic
Propagated by homology from SMP0631284

Summary:
Phospholipids are membrane components in E. coli. The major phospholipids of E. coli are phosphatidylethanolamine, phosphatidylglycerol, and cardiolipin. All phospholipids contain sn-glycerol-3-phosphate esterified with fatty acids at the sn-1 and sn-2 positions. The reaction starts from a glycerone phosphate (dihydroxyacetone phosphate) produced in glycolysis. The glycerone phosphate is transformed into an sn-glycerol 3-phosphate (glycerol 3 phosphate) by NADPH-driven glycerol-3-phosphate dehydrogenase. sn-Glycerol 3-phosphate is transformed to a 1-acyl-sn-glycerol 3-phosphate (lysophosphatidic acid). This can be achieved by an sn-glycerol-3-phosphate acyltransferase that interacts either with a long-chain acyl-CoA or with an acyl-[acp]. The 1-acyl-sn-glycerol 3-phosphate is transformed into a 1,2-diacyl-sn-glycerol 3-phosphate (phosphatidic acid) through a 1-acylglycerol-3-phosphate O-acyltransferase. This compound is then converted into a CPD-diacylglycerol through a CTP phosphatidate cytididyltransferase. CPD-diacylglycerol can be transformed either into an L-1-phosphatidylserine or an L-1-phosphatidylglycerol-phosphate through a phosphatidylserine synthase or a phosphatidylglycerophosphate synthase, respectively. The L-1-phosphatidylserine transforms into L-1-phosphatidylethanolamine through a phosphatidylserine decarboxylase. On the other hand, L-1-phosphatidylglycerol-phosphate gets transformed into an L-1-phosphatidyl-glycerol through a phosphatidylglycerophosphatase. These 2 products combine to produce a cardiolipin and an ethanolamine. The L-1 phosphatidyl-glycerol can also interact with cardiolipin synthase resulting in a glycerol and a cardiolipin.